Gut microbiome atlas model msp_0132: Phosphonate and phosphinate metabolism
Organism: Coprobacillus cateniformis (metagenomic species pangenome msp_0132)
6 reactions.
The model file names no subsystems; reactions are grouped by the subsystem or pathway that their identifiers have in BiGG, VMH, KEGG or MetaCyc, so a group may be only a fragment of its pathway.

1. Phosphoenolpyruvate 2,3-phosphonomutase, EC 5.4.2.9
   Phosphoenolpyruvate -> H+ + 3-Phosphonopyruvate  (cytosol)

2. 3-phosphonopyruvate carboxy-lyase, EC 4.1.1.82
   H+ + 3-Phosphonopyruvate -> CO2 + Phosphonoacetaldehyde  (cytosol)

3. 2-Phosphonoacetaldehyde phosphonohydrolase, EC 3.11.1.1
   H2O + Phosphonoacetaldehyde -> Phosphate + Acetaldehyde  (cytosol)

4. (2-Aminoethyl)phosphonate:pyruvate aminotransferase, EC 2.6.1.37
   Pyruvate + Ciliatine <-> L-Alanine + Phosphonoacetaldehyde  (cytosol)

5. CTP:choline-phosphate cytidylyltransferase, EC 2.7.7.15
   CTP + H+ + 2-Trimethylaminoethylphosphonate <-> PPi + CMP-2-trimethylaminoethylphosphonate  (cytosol)

6. acetyl-CoA:demethylphosphinothricin N-acetyltransferase, EC 2.3.1.-, 2.3.1.183
   Acetyl-CoA + Demethylphosphinothricin <-> CoA + N-Adpt  (cytosol)